One subsystem of AGORA2 Salmonella enterica subsp enterica serovar Enteritidis str 638970 15, a genome-scale metabolic model of Salmonella enterica subsp enterica serovar Enteritidis str 638970 15, version 2.01: 4 reactions and 4 genes.

- Adenine + 5-Phospho-alpha-D-ribose 1-diphosphate => AMP + Diphosphate in the cytosol. Adenine Phosphoribosyltransferase (EC 2.4.2.7, 2.4.2.8), encoded by SEEE7015_RS29120.
- Guanine + 5-Phospho-alpha-D-ribose 1-diphosphate => GMP + Diphosphate in the cytosol. Guanine Phosphoribosyltransferase (EC 2.4.2.22, 2.4.2.7, 2.4.2.8), encoded by SEEE7015_RS45700 or SEEE7015_RS33785.
- Hypoxanthine + 5-Phospho-alpha-D-ribose 1-diphosphate => IMP + Diphosphate in the cytosol. Hypoxanthine Phosphoribosyltransferase (Hypoxanthine) (EC 2.4.2.8), encoded by SEEE7015_RS45700.
- 5-Phospho-alpha-D-ribose 1-diphosphate + uracil => Diphosphate + UMP in the cytosol. uracil phosphoribosyltransferase (EC 2.4.2.9), encoded by unknown gene and SEEE7015_RS27790.

Genes: SEEE7015_RS29120, SEEE7015_RS45700, SEEE7015_RS33785, SEEE7015_RS27790

Subsystem: Nucleotide salvage pathway